One subsystem of AGORA2 Escherichia coli H736, a genome-scale metabolic model of Escherichia coli H736, version 2.01: 32 reactions and 64 genes.

1. L-Citramalyl-CoA hydro-lyase
   (3S)-citramalyl-CoA(5-) <=> H2O + itaconyl-CoA(5-)  (cytosol)
   Genes: ECHG_RS02870

2. aldehyde dehydrogenase (aminoacetaldehyde, nad[c]), EC 1.2.1.3
   Aminoacetaldehyde + H2O + NAD+ <=> Glycine + 2 H+ + NADH  (cytosol)
   Genes: WP_000115954.1 or WP_000153502.1 or WP_000183980.1

3. (R)-Acetoin racemase
   (R)-Acetoin <=> (S)-Acetoin  (cytosol)
   Genes: WP_000816277.1 or ECHG_RS04370

4. 2-Oxogluterate synthase, EC 1.2.4.2, 1.8.1.4, 2.3.1.61
   CO2 + NADH + Succinyl-CoA => 2-Oxoglutarate + CoA + NAD+  (cytosol)
   Genes: ECHG_RS17615 or ECHG_RS17610

5. alcohol dehydrogenase (glycerol), EC 1.1.1.1
   D-Glyceraldehyde + H+ + NADH <=> Glycerol + NAD+  (cytosol)
   Genes: WP_000741518.1 or WP_001575402.1 or ECHG_RS03385 or ECHG_RS13785 or WP_001058802.1 or ECHG_RS19405 or ECHG_RS15030 or ECHG_RS00125

6. Lactaldehyde Dehydrogenase, EC 1.2.1.22
   H2O + (S)-lactaldehyde + NAD+ => 2 H+ + L-lactate + NADH  (cytosol)
   Genes: ECHG_RS03390 or ECHG_RS14075

7. S lactate acetaldehyde lyase formate forming
   L-lactate => Acetaldehyde + Formate  (cytosol)
   Genes: ECHG_RS21295

8. acetaldehyde dehydrogenase (acetylating), EC 1.2.1.10
   Acetaldehyde + CoA + NAD+ <=> Acetyl-CoA + H+ + NADH  (cytosol)
   Genes: ECHG_RS15030 or ECHG_RS09130 or WP_000044314.1

9. Acetyl-CoA:carbon-dioxide ligase (ADP-forming), EC 6.4.1.2
   Acetyl-CoA + Carboxybiotin-carboxyl-carrier protein => Holocarboxylase (biotin covalent bound to Lys residue of apoC) + Malonyl-CoA  (cytosol)
   Genes: ECHG_RS09690 and ECHG_RS20290

10. phosphotransacetylase, EC 2.3.1.8
   Acetyl-CoA + phosphate <=> Acetyl phosphate + CoA  (cytosol)
   Genes: WP_000086722.1 or ECHG_RS09785

11. acetate kinase, EC 2.7.2.1
   Acetate + ATP <=> Acetyl phosphate + ADP  (cytosol)
   Genes: (WP_000095707.1 or ECHG_RS05685 or ECHG_RS09790) or (ECHG_RS05685 or WP_001295545.1)

12. acylphosphatase (2), EC 3.6.1.7
   Acetyl phosphate + H2O => Acetate + H+ + phosphate  (cytosol)
   Genes: ECHG_RS16305

13. Pyrophosphate:acetate phosphotransferase
   Acetate + Diphosphate => Acetyl phosphate + phosphate  (cytosol)
   Genes: ECHG_RS18495 or ECHG_RS19415 or WP_000855388.1

14. Formate-hydrogen lyase, EC 1.2.1.2, 1.12.1.2
   Formate + H+ => CO2 + Hydrogen  (cytosol)

15. L-Lactate dehydrogenase, irreversible
   2 Ferricytochrome c + L-lactate => 2 Ferrocytochrome C + 2 H+ + Pyruvate  (cytosol)
   Genes: ECHG_RS03305

16. 4-hydroxy-2-oxohexanoate pyruvate-lyase (propanal-forming)
   Propanal + Pyruvate <=> 4-Hydroxy-2-oxohexanoate  (cytosol)
   Genes: ECHG_RS19280 or WP_001013499.1

17. D-Lactate Dehydrogenase, EC 1.1.1.28
   D-lactate + NAD+ <=> H+ + NADH + Pyruvate  (cytosol)
   Genes: (ECHG_RS14230 or ECHG_RS10625) or (ECHG_RS10625 or ECHG_RS14230)

18. pyruvate formate lyase, EC 2.3.1.54
   CoA + Pyruvate => Acetyl-CoA + Formate  (cytosol)
   Genes: (ECHG_RS05690 or ECHG_RS17060 or ECHG_RS24195 or ECHG_RS01625) or (ECHG_RS17055 or ECHG_RS16630 or ECHG_RS01620)

19. pyruvate oxidase, EC 1.2.2.2
   H2O + Pyruvate + Ubiquinone-8 => Acetate + CO2 + Ubiquinol-8  (cytosol)
   Genes: ECHG_RS16805

20. pyruvate oxidase, EC 1.2.3.3
   H+ + O2 + phosphate + Pyruvate => Acetyl phosphate + CO2 + Hydrogen peroxide  (cytosol)
   Genes: WP_000815338.1

21. L-Lactate dehydrogenase (ubiquinone), EC 1.1.2.3
   L-lactate + Ubiquinone-8 => Pyruvate + Ubiquinol-8  (cytosol)
   Genes: ECHG_RS03305

22. L-Lactate dehydrogenase (menaquinone), EC 1.1.2.3
   L-lactate + Menaquinone 8 => Menaquinol 8 + Pyruvate  (cytosol)
   Genes: ECHG_RS03305

23. Lactaldehyde reductase (glycolaldehyde)
   glycolaldehyde + H+ + NADH <=> 1,2-Ethanediol + NAD+  (cytosol)
   Genes: ECHG_RS07220 or WP_000013588.1

24. Malic Enzyme (NADP), EC 1.1.1.40
   L-malate + NADP+ => CO2 + NADPH + Pyruvate  (cytosol)
   Genes: WP_000342644.1 or ECHG_RS09090

25. Dihydroxyacetone phosphotransferase, EC 2.7.1.121
   glycerone + Phosphoenolpyruvate => Dihydroxyacetone phosphate + Pyruvate  (cytosol)
   Genes: ECHG_RS15250 or ECHG_RS15250 or ECHG_RS15250 or ECHG_RS15245 or ECHG_RS15250 or ECHG_RS15240

26. Methylglyoxal Synthase, EC 4.2.3.3
   Dihydroxyacetone phosphate => methylglyoxal + phosphate  (cytosol)
   Genes: WP_000424181.1 or ECHG_RS16330

27. Lactoylglutathione Lyase, EC 4.4.1.5
   Reduced glutathione + methylglyoxal => (R)-S-lactoylglutathionate(1-)  (cytosol)
   Genes: ECHG_RS12970 or WP_001237796.1

28. Hydroxyacylglutathione Hydrolase, EC 3.1.2.6
   H2O + (R)-S-lactoylglutathionate(1-) => Reduced glutathione + H+ + D-lactate  (cytosol)
   Genes: WP_001052715.1 or ECHG_RS20170

29. D-Lactate dehydrogenase irreversible, EC 1.1.2.4, 1.1.2.5
   2 Ferricytochrome c + D-lactate => 2 Ferrocytochrome C + 2 H+ + Pyruvate  (cytosol)
   Genes: ECHG_RS10625 or ECHG_RS14230

30. D-lactate dehydrogenase, EC 1.1.2.4
   D-lactate + Ubiquinone-8 => Pyruvate + Ubiquinol-8  (cytosol)
   Genes: ECHG_RS14230 or ECHG_RS10625

31. phosphoenolpyruvate carboxylase, EC 4.1.1.31
   CO2 + H2O + Phosphoenolpyruvate => H+ + Oxaloacetate + phosphate  (cytosol)
   Genes: WP_001005586.1 or ECHG_RS01600

32. Pyrophosphate:oxaloacetate carboxy-lyase (transphosphorylating)
   Oxaloacetate + Diphosphate => CO2 + Phosphoenolpyruvate + phosphate  (cytosol)
   Genes: WP_000122080.1 or ECHG_RS06630

Genes: ECHG_RS02870, WP_000115954.1, WP_000153502.1, WP_000183980.1, ECHG_RS15030, ECHG_RS09130, WP_000044314.1, ECHG_RS09690, ECHG_RS20290, WP_000095707.1, ECHG_RS05685, ECHG_RS09790, WP_001295545.1, WP_000816277.1, ECHG_RS04370, ECHG_RS16305, ECHG_RS17615, ECHG_RS17610, WP_000741518.1, WP_001575402.1, ECHG_RS03385, ECHG_RS13785, WP_001058802.1, ECHG_RS19405, ECHG_RS00125, ECHG_RS15250, ECHG_RS15245, ECHG_RS15240, ECHG_RS10625, ECHG_RS14230, WP_001052715.1, ECHG_RS20170, ECHG_RS19280, WP_001013499.1, ECHG_RS21295, ECHG_RS03390, ECHG_RS14075, ECHG_RS07220, WP_000013588.1, ECHG_RS12970, WP_001237796.1, ECHG_RS03305, WP_000342644.1, ECHG_RS09090, WP_000424181.1, ECHG_RS16330, ECHG_RS05690, ECHG_RS17060, ECHG_RS24195, ECHG_RS01625, ECHG_RS17055, ECHG_RS16630, ECHG_RS01620, ECHG_RS16805, WP_001005586.1, ECHG_RS01600, ECHG_RS18495, ECHG_RS19415, WP_000855388.1, WP_000122080.1, ECHG_RS06630, WP_000086722.1, ECHG_RS09785, WP_000815338.1

Subsystem: Pyruvate metabolism